One subsystem of bin6.mdl (vicru93/Community-scale-metabolic-modelling-in-AD), a genome-scale metabolic model of an organism or community that the file does not name: 7 reactions and 4 genes.
The model file names no subsystems; reactions are grouped by the subsystem or pathway that their identifiers have in BiGG, VMH, KEGG or MetaCyc, so a group may be only a fragment of its pathway.

reaction | equation | compartment | EC | gene rule | PMID
O-Succinylbenzoyl-CoA 1,4-dihydroxy-2-naphthoate-lyase | Succinylbenzoyl-CoA => CoA + 1-4-Dihydroxy-2-naphthoate | cytosol | 4.1.3.36 | bin6.fa_assembly.RAST.CDS.294_mRNA and bin6.fa_assembly.RAST.CDS.294 | -
4-amino-2-methyl-5-phosphomethylpyrimidine synthetase | H2O + NAD + AIR <=> NADH + 2 Formate + 4 H+ + 4-Amino-5-phosphomethyl-2-methylpyrimidine | cytosol | - | bin6.fa_assembly.RAST.CDS.614 and bin6.fa_assembly.RAST.CDS.614_mRNA | -
2-octaprenyl-6-methoxyphenol hydroxylase (anaerobic) | 2-Octaprenyl-6-methoxyphenol + 3 H2O + 2 ATP + NAD => 2-Octaprenyl-6-methoxy-1,4-benzoquinol + NADH + 2 ADP + 2 Phosphate + 3 H+ | cytosol | - | - | -
2C-methyl-D-erythritol 2,4 cyclodiphosphate dehydratase | NADH + H+ + 2-C-methyl-D-erythritol2-4-cyclodiphosphate => H2O + NAD + 1-Hydroxy-2-methyl-2-butenyl 4-diphosphate | cytosol | - | - | -
protoporphyrinogen oxidase (anaerobic) | 3 Fumarate + ProtoporphyrinogenIX => 3 Succinate + Protoporphyrin | cytosol | 1.3.3.4 | - | -
2-Octaprenyl-3-methyl-6-methoxy-1,4-benzoquinol hydroxylase (anaerobic) | 2-Octaprenyl3-methyl-6-methoxy- 1,4-benzoquinol + 3 H2O + 2 ATP + NAD => NADH + 2 ADP + 2 Phosphate + 3 H+ + 2-Octaprenyl-3-methyl-5-hydroxy-6-methoxy-1,4-benzoquinol | cytosol | - | - | -
2-Octaprenylphenol hydroxylase (anaerobic) | 2-Octaprenylphenol + 3 H2O + 2 ATP + NAD => 2-Octaprenyl-6-hydroxyphenol + NADH + 2 ADP + 2 Phosphate + 3 H+ | cytosol | - | - | -

Subsystem: Cofactor and Prosthetic Group Biosynthesis